One subsystem of 166486.0 (lanl/friendlyNets), a genome-scale metabolic model of Roseburia intestinalis: 21 reactions and 20 genes.
The model file names no subsystems; reactions are grouped by the subsystem or pathway that their identifiers have in BiGG, VMH, KEGG or MetaCyc, so a group may be only a fragment of its pathway.

1. ATP:shikimate 3-phosphotransferase, EC 2.7.1.71
   Shikimate + ATP → 3-phosphoshikimate + ADP + H+  (cytosol)
   Genes: UQT29910.1 or UQT30036.1

2. Phosphoenolpyruvate:3-phosphoshikimate 5-O-(1-carboxyvinyl)-transferase, EC 2.5.1.19
   Phosphoenolpyruvate + 3-phosphoshikimate ⇌ Phosphate + 5-O--1-Carboxyvinyl-3-phosphoshikimate  (cytosol)
   Genes: UQT29446.1

3. 5-O-(1-Carboxyvinyl)-3-phosphoshikimate phosphate-lyase (chorismate-forming), EC 4.2.3.5
   5-O--1-Carboxyvinyl-3-phosphoshikimate → Phosphate + Chorismate  (cytosol)
   Genes: UQT29447.1

4. Chorismate pyruvate-lyase (amino-accepting), EC 4.1.3.27
   Chorismate + L-Glutamine → Anthranilate + Pyruvate + L-Glutamate + H+  (cytosol)
   Genes: UQT32047.1 and UQT32048.1

5. N-(5-Phospho-D-ribosyl)anthranilate:pyrophosphate phosphoribosyl-transferase, EC 2.4.2.18
   Anthranilate + PRPP → PPi + H+ + N-5-phosphoribosyl-anthranilate  (cytosol)
   Genes: UQT32493.1

6. N-(5-Phospho-beta-D-ribosyl)anthranilate ketol-isomerase, EC 5.3.1.24
   N-5-phosphoribosyl-anthranilate ⇌ 1-(2-carboxyphenylamino)-1-deoxyribulose 5-phosphate  (cytosol)
   Genes: UQT32050.1

7. 1-(2-Carboxyphenylamino)-1-deoxy-D-ribulose-5-phosphate carboxy-lyase(cyclizing), EC 4.1.1.48
   H+ + 1-(2-carboxyphenylamino)-1-deoxyribulose 5-phosphate → H2O + CO2 + Indoleglycerol phosphate  (cytosol)
   Genes: UQT32049.1

8. (1S,2R)-1-C-(indol-3-yl)glycerol 3-phosphate D-glyceraldehyde-3-phosphate-lyase, EC 4.1.2.8, 4.2.1.20
   Indoleglycerol phosphate ⇌ Glyceraldehyde3-phosphate + indol  (cytosol)
   Genes: UQT32051.1 and UQT32052.1

9. L-serine hydro-lyase (adding indole; L-tryptophan-forming), EC 4.2.1.122, 4.2.1.20
   L-Serine + indol → L-Tryptophan + H2O  (cytosol)
   Genes: UQT32051.1 and UQT32052.1

10. Chorismate pyruvatemutase, EC 5.4.99.5
   Chorismate → Prephenate  (cytosol)
   Genes: UQT29017.1 or UQT29017.1 or UQT29910.1

11. Prephenate:NAD+ oxidoreductase(decarboxylating), EC 1.3.1.12
   Prephenate + NAD → p-hydroxyphenylpyruvate + NADH + CO2  (cytosol)
   Genes: UQT28941.1 or UQT29446.1

12. Prephenate:NADP+ oxidoreductase(decarboxylating), EC 1.3.1.13
   NADP + Prephenate → NADPH + CO2 + p-hydroxyphenylpyruvate  (cytosol)
   Genes: UQT28941.1

13. prephenate hydro-lyase (decarboxylating; phenylpyruvate-forming), EC 4.2.1.51, 4.2.1.91
   H+ + Prephenate → Phenylpyruvate + H2O + CO2  (cytosol)
   Genes: UQT29017.1 or UQT29910.1 or UQT29017.1

14. chorismate pyruvate-lyase (amino-accepting; anthranilate-forming), EC 4.1.3.27
   NH3 + Chorismate → H2O + Pyruvate + H+ + Anthranilate  (cytosol)
   Genes: UQT32047.1 and UQT32048.1

15. Shikimate:NADP+ 3-oxidoreductase, EC 1.1.1.25, 1.1.1.282
   NADP + Shikimate ⇌ 3-Dehydroshikimate + NADPH + H+  (cytosol)
   Genes: UQT29920.1 or UQT29916.1

16. shikimate:NAD+ 3-oxidoreductase, EC 1.1.1.-, 1.1.1.282
   NAD + Shikimate ⇌ NADH + H+ + 3-Dehydroshikimate  (cytosol)
   Genes: UQT29920.1 or UQT29916.1

17. L-quinate:NAD+ 3-oxidoreductase, EC 1.1.1.24, 1.1.1.282
   Quinate + NAD ⇌ NADH + H+ + 5-Dehydroquinate  (cytosol)
   Genes: UQT29920.1 or UQT29916.1

18. 3-Dehydroquinate hydro-lyase, EC 4.2.1.10
   5-Dehydroquinate → H2O + 3-Dehydroshikimate  (cytosol)
   Genes: UQT32190.1 or UQT29914.1

19. L-quinate:NADP+ 3-oxidoreductase, EC 1.1.1.282
   NADP + Quinate ⇌ NADPH + H+ + 5-Dehydroquinate  (cytosol)
   Genes: UQT29920.1 or UQT29916.1

20. Phosphoenolpyruvate:D-erythrose-4-phosphate C-(1-carboxyvinyl)transferase (phosphate hydrolysing, 2-carboxy-2-oxoethyl-forming), EC 2.5.1.54, 4.1.2.15
   H2O + Phosphoenolpyruvate + D-Erythrose4-phosphate → Phosphate + DAHP  (cytosol)
   Genes: UQT32189.1 or UQT30471.1

21. 2-Dehydro-3-deoxy-D-arabino-heptonate 7-phosphate phosphate-lyase (cyclyzing), EC 4.2.3.4
   DAHP → 5-Dehydroquinate + Phosphate  (cytosol)
   Genes: UQT32396.1

Genes: UQT32051.1, UQT32052.1, UQT29910.1, UQT30036.1, UQT28941.1, UQT29446.1, UQT32396.1, UQT32047.1, UQT32048.1, UQT29017.1, UQT29920.1, UQT29916.1, UQT29447.1, UQT32050.1, UQT32493.1, UQT32190.1, UQT29914.1, UQT32189.1, UQT30471.1, UQT32049.1

Subsystem: Phenylalanine, tyrosine and tryptophan biosynthesis